Tyrosine, Tryptophan, and Phenylalanine Metabolism in Prevotella oris DSM 18711 JCM 12252
Subsystem of EMBL GEMs Prevotella oris DSM 18711 JCM 12252, a genome-scale metabolic model of Prevotella oris DSM 18711 JCM 12252. It holds 16 reactions and 13 genes.
The model file names no subsystems; reactions are grouped by the subsystem or pathway that their identifiers have in BiGG, VMH, KEGG or MetaCyc, so a group may be only a fragment of its pathway.

reaction | equation | compartment | EC | gene rule | PMID
DDPA: 3-deoxy-D-arabino-heptulosonate 7-phosphate synthetase | D-Erythrose 4-phosphate + H2O + Phosphoenolpyruvate → 2-Dehydro-3-deoxy-D-arabino-heptonate 7-phosphate + Phosphate | cytosol | 2.5.1.54 | - | -
DHQS: 3-dehydroquinate synthase | 2-Dehydro-3-deoxy-D-arabino-heptonate 7-phosphate → 3-Dehydroquinate + Phosphate | cytosol | 4.2.3.4 | EL210_RS02145 or aroB | -
DHQTi: 3-dehydroquinate dehydratase, irreversible | 3-Dehydroquinate → 3-Dehydroshikimate + H2O | cytosol | 4.2.1.10 | aroQ | -
SHK3Dr: Shikimate dehydrogenase | 3-Dehydroshikimate + H+ + NADPH ⇌ NADP+ + Shikimate | cytosol | 1.1.1.282 | EL210_RS07030 | -
SHKK: Shikimate kinase | ATP + Shikimate → ADP + H+ + Shikimate 5-phosphate | cytosol | 2.7.1.71 | EL210_RS02145 | -
PSCVT: 3-phosphoshikimate 1-carboxyvinyltransferase | Phosphoenolpyruvate + Shikimate 5-phosphate ⇌ 5-O-(1-Carboxyvinyl)-3-phosphoshikimate + Phosphate | cytosol | 2.5.1.19 | - | -
CHORS: Chorismate synthase | 5-O-(1-Carboxyvinyl)-3-phosphoshikimate → Chorismate + Phosphate | cytosol | 4.2.3.5 | aroC | -
CHORM: Chorismate mutase | Chorismate → Prephenate | cytosol | 5.4.99.5 | EL210_RS06175 or EL210_RS06190 | -
PPND: Prephenate dehydrogenase | NAD+ + Prephenate → 3-(4-Hydroxyphenyl)pyruvate + CO2 + NADH | cytosol | 1.3.1.12 | EL210_RS06190 | -
TYRTA: Tyrosine transaminase | 2-Oxoglutarate + L-Tyrosine ⇌ 3-(4-Hydroxyphenyl)pyruvate + L-Glutamate | cytosol | 2.6.1.1, 2.6.1.5, 2.6.1.57 | EL210_RS11240 | -
PHETA1: Phenylalanine transaminase | 2-Oxoglutarate + L-Phenylalanine ⇌ L-Glutamate + Phenylpyruvate | cytosol | 2.6.1.9 | EL210_RS11240 | -
IOR2b: Indolepyruvate ferredoxin oxidoreductase (phenylpyvurate) | CoA + Phenylpyruvate + Ferredoxin (oxidized form 4:2) ⇌ CO2 + H+ + Phenylacetyl-CoA + Ferredoxin (reduced form 4:2) | cytosol | - | EL210_RS01655 and EL210_RS01670 and EL210_RS01660 and EL210_RS01665 | -
PPNDH: Prephenate dehydratase | H+ + Prephenate → CO2 + H2O + Phenylpyruvate | cytosol | 4.2.1.91 | EL210_RS06175 | -
INDPYRD: Indole 3 pyruvate decarboxylase | H+ + Indolepyruvate ⇌ CO2 + Indole 3 acetaldehyde | cytosol | 4.1.1.74 | - | -
TRPAS2: Tryptophanase (L-tryptophan) | H2O + L-Tryptophan ⇌ Indole + Ammonium + Pyruvate | cytosol | 4.1.99.1 | - | -
TRPS2: Tryptophan synthase (indole) | Indole + L-Serine → H2O + L-Tryptophan | cytosol | 4.2.1.20 | EL210_RS01315 | -